Glycolysis/gluconeogenesis in Helicobacter pylori Hp H 43
Subsystem of AGORA2 Helicobacter pylori Hp H 43, a genome-scale metabolic model of Helicobacter pylori Hp H 43, version 2.01. It holds 21 reactions and 20 genes.
Reactions are grouped by the subsystem they have in other AGORA2 strains.

- Acetate + ATP + Coenzyme A => Acetyl-CoA + AMP + Diphosphate in the cytoplasm. Acetyl Coenzyme A Synthetase (EC 6.2.1.1), encoded by AYS17_RS05830 or WP_001175418.1.
- S-Acetyldihydrolipoamide + Coenzyme A <=> Acetyl-CoA + dihydrolipoamide in the cytoplasm. pyruvate dehydrogenase (dihydrolipoamide) reversible (EC 2.3.1.12), no gene assigned.
- dihydrolipoamide + Nicotinamide adenine dinucleotide => proton + lipoamide + Nicotinamide adenine dinucleotide - reduced in the cytoplasm. pyruvate dehydrogenase (dihydrolipoamide dehydrogenase) (EC 1.8.1.4), no gene assigned.
- proton + lipoamide + Pyruvate => S-Acetyldihydrolipoamide + Carbon dioxide in the cytoplasm. pyruvate dehydrogenase (lipoamide) (EC 1.2.4.1), no gene assigned.
- Ethanol + Nicotinamide adenine dinucleotide <=> Acetaldehyde + proton + Nicotinamide adenine dinucleotide - reduced in the cytoplasm. alcohol dehydrogenase (ethanol) (EC 1.1.1.1, 1.1.1.71), encoded by AYS17_RS02010 or AYS17_RS02010.
- D-Glycerate 2-phosphate <=> Water + Phosphoenolpyruvate in the cytoplasm. Enolase (EC 4.2.1.11), encoded by 992048.3.126_3.peg.
- D-Fructose 1,6-bisphosphate <=> Dihydroxyacetone phosphate + Glyceraldehyde 3-phosphate in the cytoplasm. Fructose-Bisphosphate Aldolase (EC 4.1.2.13), encoded by 992048.3.146_5.peg.
- Dihydroxyacetone phosphate <=> Glyceraldehyde 3-phosphate in the cytoplasm. Triose-Phosphate Isomerase (EC 5.3.1.1), encoded by 992048.3.167_45.peg.
- Glyceraldehyde 3-phosphate + Nicotinamide adenine dinucleotide + hydrogenphosphate <=> 3-Phospho-D-glyceroyl phosphate + proton + Nicotinamide adenine dinucleotide - reduced in the cytoplasm. Glyceraldehyde-3-Phosphate Dehydrogenase (EC 1.2.1.12, 1.2.1.59), encoded by 992048.3.1296_11.peg or 992048.3.950_11.peg.
- 3-Phospho-D-glyceroyl phosphate <=> 2,3-bisphosphonato-D-glycerate(5-) + proton in the cytoplasm. Diphosphoglyceromutase (EC 5.4.2.4), encoded by AYS17_RS01295.
- 3-Phospho-D-glycerate + ATP <=> 3-Phospho-D-glyceroyl phosphate + ADP in the cytoplasm. Phosphoglycerate Kinase (EC 2.7.2.3), encoded by 992048.3.1295_30.peg.
- D-Fructose 1,6-bisphosphate + Water => D-Fructose 6-phosphate + hydrogenphosphate in the cytoplasm. Fructose-Bisphosphatase (EC 3.1.3.11), encoded by 992048.3.1504_8.peg.
- beta-D-glucose 6-phosphate <=> D-Fructose 6-phosphate in the cytoplasm. beta-D-Glucose 6-phosphate ketol-isomerase (EC 5.3.1.9), encoded by AYS17_RS01890 or WP_000957616.1.
- D-Glucose 6-phosphate <=> D-Fructose 6-phosphate in the cytoplasm. Glucose-6-Phosphate Isomerase (EC 5.3.1.9), encoded by 992048.3.383_27.peg.
- ATP + D-glucose => ADP + D-Glucose 6-phosphate + proton in the cytoplasm. Hexokinase (D-Glucose:ATP) (EC 2.7.1.1, 2.7.1.2), encoded by WP_001126917.1 or AYS17_RS02015.
- D-Glucose 6-phosphate <=> beta-D-glucose 6-phosphate in the cytoplasm. alpha-D-Glucose 6-phosphate ketol-isomerase (EC 5.3.1.9), encoded by WP_000957616.1 or AYS17_RS01890.
- D-Glucose 1-phosphate <=> D-Glucose 6-phosphate in the cytoplasm. Phosphoglucomutase (EC 5.4.2.2, 5.4.2.5, 5.4.2.8), encoded by AYS17_RS01295.
- ATP + beta D-glucose => ADP + beta-D-glucose 6-phosphate + proton in the cytoplasm. ATPD-glucose 6-phosphotransferase (EC 2.7.1.1), encoded by WP_001126917.1 or AYS17_RS02015.
- ATP + D-Tagatose 6-phosphate => ADP + proton + D-Tagatose 1,6-biphosphate in the cytoplasm. Phosphofructokinase (EC 2.7.1.11), encoded by WP_000150042.1.
- D-Glycerate 2-phosphate <=> 3-Phospho-D-glycerate in the cytoplasm. Phosphoglycerate Mutase (EC 5.4.2.1, 5.4.2.11, 5.4.2.12), encoded by 992048.3.1007_34.peg.
- ATP + Water + Pyruvate => AMP + 2 proton + Phosphoenolpyruvate + hydrogenphosphate in the cytoplasm. phosphoenolpyruvate synthase (EC 2.7.9.2), encoded by AYS17_RS00435 or WP_001269188.1.